Biosynthesis of cofactors - Echinicola marina
KEGG pathway emai01240
Organism: Echinicola marina (Prokaryotes > Bacteria > Bacteroidota > Echinicola)
The steps and any description are KEGG's general ones. This genome's genes are matched to them by orthology.
Class: Pathway map

Heme biosynthesis, plants and bacteria, glutamate => heme (module M00121, complete in this genome):
Step 1: L-Glutamate => L-Glutamyl-tRNA(Glu). tRNA(Glu) + L-Glutamate + ATP <=> L-Glutamyl-tRNA(Glu) + Diphosphate + AMP (R05578, EC 6.1.1.17). Catalysed by glutamyl-tRNA synthetase: gltX (KZP23_07195).
Step 2: L-Glutamyl-tRNA(Glu) => (S)-4-Amino-5-oxopentanoate. L-Glutamyl-tRNA(Glu) + NADPH + H+ <=> (S)-4-Amino-5-oxopentanoate + tRNA(Glu) + NADP+ (R04109, EC 1.2.1.70). Catalysed by glutamyl-tRNA reductase: hemA (KZP23_00620).
Step 3: (S)-4-Amino-5-oxopentanoate => 5-Aminolevulinate. 5-Aminolevulinate <=> (S)-4-Amino-5-oxopentanoate (R02272, EC 5.4.3.8). Catalysed by glutamate-1-semialdehyde 2,1-aminomutase: hemL (KZP23_00705).
Step 4: 5-Aminolevulinate => Porphobilinogen. 2 5-Aminolevulinate <=> Porphobilinogen + 2 H2O (R00036, EC 4.2.1.24). Catalysed by porphobilinogen synthase: hemB (KZP23_03235).
Step 5: Porphobilinogen => Hydroxymethylbilane. 4 Porphobilinogen + H2O <=> Hydroxymethylbilane + 4 Ammonia (R00084, EC 2.5.1.61). Catalysed by hydroxymethylbilane synthase: hemC (KZP23_08750).
Step 6: Hydroxymethylbilane => Uroporphyrinogen III. Hydroxymethylbilane <=> Uroporphyrinogen III + H2O (R03165, EC 4.2.1.75). Catalysed by uroporphyrinogen-III synthase: KZP23_03465.
Step 7: Uroporphyrinogen III => Coproporphyrinogen III. Uroporphyrinogen III <=> Coproporphyrinogen III + 4 CO2 (R03197, EC 4.1.1.37). Catalysed by uroporphyrinogen decarboxylase: hemE (KZP23_08850).
Step 8: Coproporphyrinogen III => Protoporphyrinogen IX. Coproporphyrinogen III + Oxygen <=> Protoporphyrinogen IX + 2 CO2 + 2 H2O (R03220, EC 1.3.3.3). Catalysed by coproporphyrinogen III oxidase: hemF (KZP23_19390). Alternatively: Coproporphyrinogen III + 2 S-Adenosyl-L-methionine <=> Protoporphyrinogen IX + 2 CO2 + 2 L-Methionine + 2 5'-Deoxyadenosine (R06895, EC 1.3.98.3). Catalysed by oxygen-independent coproporphyrinogen III oxidase: hemN (KZP23_13705).
Step 9: Protoporphyrinogen IX => Protoporphyrin. Protoporphyrinogen IX + 3 Acceptor <=> Protoporphyrin + 3 Reduced acceptor (R12605, EC 1.3.99.-). Catalysed by protoporphyrinogen IX oxidase: KZP23_00025.
Step 10: Protoporphyrin => Heme. Protoporphyrin + Fe2+ <=> Heme + 2 H+ (R00310, EC 4.98.1.1). Catalysed by protoporphyrin/coproporphyrin ferrochelatase: hemH (KZP23_03560).

Pyrimidine ribonucleotide biosynthesis, UMP => UDP/UTP,CDP/CTP (module M00052, complete in this genome):
Step 1: UMP <=> UDP. ATP + UMP <=> ADP + UDP (R00158, EC 2.7.4.22). Catalysed by uridylate kinase: pyrH (KZP23_01300).
Step 2: UDP <=> UTP. ATP + UDP <=> ADP + UTP (R00156, EC 2.7.4.6). Catalysed by nucleoside-diphosphate kinase: KZP23_06835.
Step 3: UTP => CTP. ATP + UTP + Ammonia <=> ADP + Orthophosphate + CTP (R00571, EC 6.3.4.2). Catalysed by CTP synthase: KZP23_12020. Alternatively: ATP + UTP + L-Glutamine + H2O <=> ADP + Orthophosphate + CTP + L-Glutamate (R00573, EC 6.3.4.2). Catalysed by CTP synthase: KZP23_12020.
Step 4: CTP <=> CDP. ATP + CDP <=> ADP + CTP (R00570, EC 2.7.4.6). Catalysed by nucleoside-diphosphate kinase: KZP23_06835.

Adenine ribonucleotide biosynthesis, IMP => ADP,ATP (module M00049, complete in this genome):
Step 1: IMP => N6-(1,2-Dicarboxyethyl)-AMP. GTP + IMP + L-Aspartate <=> GDP + Orthophosphate + N6-(1,2-Dicarboxyethyl)-AMP (R01135, EC 6.3.4.4). Catalysed by adenylosuccinate synthase: KZP23_22685.
Step 2: N6-(1,2-Dicarboxyethyl)-AMP => AMP. N6-(1,2-Dicarboxyethyl)-AMP <=> Fumarate + AMP (R01083, EC 4.3.2.2). Catalysed by adenylosuccinate lyase: purB (KZP23_01825).
Step 3: AMP => ADP. ATP + AMP <=> 2 ADP (R00127, EC 2.7.4.3). Catalysed by adenylate kinase: KZP23_03305.
Step 4: ADP => ATP. ATP + NDP <=> ADP + Nucleoside triphosphate (R00331, EC 2.7.4.6). Catalysed by nucleoside-diphosphate kinase: KZP23_06835.

Lipoic acid biosynthesis, plants and bacteria, octanoyl-ACP => dihydrolipoyl-E2/H (module M00881, complete in this genome):
Step 1: Octanoyl-[acp] => [Lipoyl-carrier protein E2]-N6-octanoyl-L-lysine. Octanoyl-[acp] + Lipoyl-carrier protein E2 <=> [Lipoyl-carrier protein E2]-N6-octanoyl-L-lysine + Acyl-carrier protein (R12427, EC 2.3.1.181). Catalysed by lipoyl(octanoyl) transferase: lipB (KZP23_03745).
Step 2: [Lipoyl-carrier protein E2]-N6-octanoyl-L-lysine => Enzyme N6-(dihydrolipoyl)lysine. [Lipoyl-carrier protein E2]-N6-octanoyl-L-lysine + [Fe-S] cluster scaffold protein carrying a [4Fe-4S]2+ cluster + 2 S-Adenosyl-L-methionine + 2 Reduced [2Fe-2S] ferredoxin + 8 H+ <=> Enzyme N6-(dihydrolipoyl)lysine + [Fe-S] cluster scaffold protein + 2 Hydrogen sulfide + 4 Fe2+ + 2 L-Methionine + 2 5'-Deoxyadenosine + 2 Oxidized [2Fe-2S] ferredoxin (R12423, EC 2.8.1.8). Catalysed by lipoyl synthase: lipA (KZP23_03370).
Step 3: From the substrate of step 1: Octanoyl-[acp] => [Glycine cleavage system H]-N6-octanoyl-L-lysine. Octanoyl-[acp] + Glycine cleavage system H <=> [Glycine cleavage system H]-N6-octanoyl-L-lysine + Acyl-carrier protein (R12428, EC 2.3.1.181). Catalysed by lipoyl(octanoyl) transferase: lipB.
Step 4: [Glycine cleavage system H]-N6-octanoyl-L-lysine => Dihydrolipoylprotein. [Glycine cleavage system H]-N6-octanoyl-L-lysine + [Fe-S] cluster scaffold protein carrying a [4Fe-4S]2+ cluster + 2 S-Adenosyl-L-methionine + 2 Reduced [2Fe-2S] ferredoxin + 8 H+ <=> Dihydrolipoylprotein + [Fe-S] cluster scaffold protein + 2 Hydrogen sulfide + 4 Fe2+ + 2 L-Methionine + 2 5'-Deoxyadenosine + 2 Oxidized [2Fe-2S] ferredoxin (R12424, EC 2.8.1.8). Catalysed by lipoyl synthase: lipA.

Riboflavin biosynthesis, plants and bacteria, GTP => riboflavin/FMN/FAD (module M00125, partly present):
Step 1: GTP => 2,5-Diamino-6-(5-phospho-D-ribosylamino)pyrimidin-4(3H)-one. GTP + 4 H2O <=> Formate + 2,5-Diamino-6-(5-phospho-D-ribosylamino)pyrimidin-4(3H)-one + 2 Orthophosphate (R00425, EC 3.5.4.25). Catalysed by 3,4-dihydroxy 2-butanone 4-phosphate synthase / GTP cyclohydrolase II: KZP23_16815.
Step 2: 2,5-Diamino-6-(5-phospho-D-ribosylamino)pyrimidin-4(3H)-one => 5-Amino-6-(5'-phosphoribosylamino)uracil. 2,5-Diamino-6-(5-phospho-D-ribosylamino)pyrimidin-4(3H)-one + H2O <=> 5-Amino-6-(5'-phosphoribosylamino)uracil + Ammonia (R03459, EC 3.5.4.26). Catalysed by diaminohydroxyphosphoribosylaminopyrimidine deaminase / 5-amino-6-(5-phosphoribosylamino)uracil reductase: ribD (KZP23_05425).
Step 3: 5-Amino-6-(5'-phosphoribosylamino)uracil => 5-Amino-6-(5'-phospho-D-ribitylamino)uracil. 5-Amino-6-(5'-phospho-D-ribitylamino)uracil + NADP+ <=> 5-Amino-6-(5'-phosphoribosylamino)uracil + NADPH + H+ (R03458, EC 1.1.1.193). Catalysed by diaminohydroxyphosphoribosylaminopyrimidine deaminase / 5-amino-6-(5-phosphoribosylamino)uracil reductase: ribD.
Step 4: 5-Amino-6-(5'-phospho-D-ribitylamino)uracil => 5-Amino-6-(1-D-ribitylamino)uracil. Reaction R07280. No gene is listed for this step.
Step 5: New starting compound: D-Ribulose 5-phosphate => L-3,4-Dihydroxybutan-2-one 4-phosphate. D-Ribulose 5-phosphate <=> L-3,4-Dihydroxybutan-2-one 4-phosphate + Formate (R07281, EC 4.1.99.12). Catalysed by 3,4-dihydroxy 2-butanone 4-phosphate synthase / GTP cyclohydrolase II: KZP23_16815.
Step 6: 5-Amino-6-(1-D-ribitylamino)uracil + L-3,4-Dihydroxybutan-2-one 4-phosphate => 6,7-Dimethyl-8-(D-ribityl)lumazine. 5-Amino-6-(1-D-ribitylamino)uracil + L-3,4-Dihydroxybutan-2-one 4-phosphate <=> 6,7-Dimethyl-8-(D-ribityl)lumazine + 2 H2O + Orthophosphate (R04457, EC 2.5.1.78). Catalysed by 6,7-dimethyl-8-ribityllumazine synthase: ribH (KZP23_05245).
Step 7: 6,7-Dimethyl-8-(D-ribityl)lumazine => Riboflavin. 2 6,7-Dimethyl-8-(D-ribityl)lumazine <=> Riboflavin + 5-Amino-6-(1-D-ribitylamino)uracil (R00066, EC 2.5.1.9). Catalysed by riboflavin synthase: KZP23_19400.
Step 8: Riboflavin => FMN. ATP + Riboflavin <=> ADP + FMN (R00549, EC 2.7.1.26). Catalysed by riboflavin kinase / FMN adenylyltransferase: KZP23_18775.
Step 9: FMN => FAD. ATP + FMN <=> Diphosphate + FAD (R00161, EC 2.7.7.2). Catalysed by riboflavin kinase / FMN adenylyltransferase: KZP23_18775.

Cobalamin biosynthesis, cobyrinate a,c-diamide => cobalamin (module M00122, partly present):
Step 1: Cob(II)yrinate a,c diamide => Adenosyl cobyrinate a,c diamide. 2 ATP + 2 Cob(II)yrinate a,c diamide + [Reduced NADPH---hemoprotein reductase] <=> 2 Triphosphate + 2 Adenosyl cobyrinate a,c diamide + [Oxidized NADPH---hemoprotein reductase] (R12184, EC 2.5.1.17). Catalysed by cob(I)alamin adenosyltransferase: KZP23_11025.
Step 2: Adenosyl cobyrinate a,c diamide => Adenosyl cobyrinate hexaamide. Reaction R05225. No gene is listed for this step.
Step 3: Adenosyl cobyrinate hexaamide => Adenosyl cobinamide. Reaction R07302. No gene is listed for this step.
Step 4: Adenosyl cobinamide => Adenosyl cobinamide phosphate. Adenosyl cobinamide + ATP <=> Adenosyl cobinamide phosphate + ADP (R05221, EC 2.7.1.156). Catalysed by adenosylcobinamide kinase / adenosylcobinamide-phosphate guanylyltransferase: KZP23_19515. Alternatively: Adenosyl cobinamide + GTP <=> Adenosyl cobinamide phosphate + GDP (R06558, EC 2.7.1.156). Catalysed by adenosylcobinamide kinase / adenosylcobinamide-phosphate guanylyltransferase: KZP23_19515.
Step 5: Adenosyl cobinamide phosphate => Adenosine-GDP-cobinamide. Adenosyl cobinamide phosphate + GTP <=> Adenosine-GDP-cobinamide + Diphosphate (R05222, EC 2.7.7.62). Catalysed by adenosylcobinamide kinase / adenosylcobinamide-phosphate guanylyltransferase: KZP23_19515.
Step 6: New starting compound: Dimethylbenzimidazole => N1-(5-Phospho-alpha-D-ribosyl)-5,6-dimethylbenzimidazole. Nicotinate D-ribonucleotide + Dimethylbenzimidazole <=> Nicotinate + N1-(5-Phospho-alpha-D-ribosyl)-5,6-dimethylbenzimidazole + H+ (R04148, EC 2.4.2.21). Catalysed by nicotinate-nucleotide--dimethylbenzimidazole phosphoribosyltransferase: cobT (KZP23_19525).
Step 7: N1-(5-Phospho-alpha-D-ribosyl)-5,6-dimethylbenzimidazole => alpha-Ribazole. N1-(5-Phospho-alpha-D-ribosyl)-5,6-dimethylbenzimidazole + H2O <=> alpha-Ribazole + Orthophosphate (R04594, EC 3.1.3.73). Catalysed by alpha-ribazole phosphatase: cobC (KZP23_19535).
Step 8: Adenosine-GDP-cobinamide + alpha-Ribazole => Cobamide coenzyme. Cobamide coenzyme + GMP <=> Adenosine-GDP-cobinamide + alpha-Ribazole (R05223, EC 2.7.8.26). Catalysed by adenosylcobinamide-GDP ribazoletransferase: KZP23_19530.

Siroheme biosynthesis, glutamyl-tRNA => siroheme (module M00846, partly present):
Step 1: L-Glutamyl-tRNA(Glu) => (S)-4-Amino-5-oxopentanoate. Reaction R04109 (hemA), as in step 2 of module M00121.
Step 2: (S)-4-Amino-5-oxopentanoate => 5-Aminolevulinate. Reaction R02272 (hemL), as in step 3 of module M00121.
Step 3: 5-Aminolevulinate => Porphobilinogen. Reaction R00036 (hemB), as in step 4 of module M00121.
Step 4: Porphobilinogen => Hydroxymethylbilane. Reaction R00084 (hemC), as in step 5 of module M00121.
Step 5: Hydroxymethylbilane => Uroporphyrinogen III. Reaction R03165 (KZP23_03465), as in step 6 of module M00121.
Step 6: Uroporphyrinogen III => Precorrin 2. 2 S-Adenosyl-L-methionine + Uroporphyrinogen III <=> 2 S-Adenosyl-L-homocysteine + Precorrin 2 (R03194, EC 2.1.1.107). Catalysed by uroporphyrin-III C-methyltransferase: cobA (KZP23_06915), cobA (KZP23_09740).
Step 7: Precorrin 2 => Sirohydrochlorin. Precorrin 2 + NAD+ <=> Sirohydrochlorin + NADH + H+ (R03947, EC 1.3.1.76). Catalysed by precorrin-2 dehydrogenase: KZP23_06920.
Step 8: Sirohydrochlorin => Siroheme. Reaction R02864. No gene is listed for this step.

Tetrahydrofolate biosynthesis, mediated by ribA and trpF, GTP => THF (module M00840, partly present):
Step 1: GTP => 2,5-Diamino-6-(5-phospho-D-ribosylamino)pyrimidin-4(3H)-one. Reaction R00425 (KZP23_16815), as in step 1 of module M00125.
Step 2: 2,5-Diamino-6-(5-phospho-D-ribosylamino)pyrimidin-4(3H)-one => Dihydroneopterin phosphate. Reaction R11072. No gene is listed for this step.
Step 3: Dihydroneopterin phosphate => 7,8-Dihydroneopterin. Reaction R04621. No gene is listed for this step.
Step 4: 7,8-Dihydroneopterin => 6-(Hydroxymethyl)-7,8-dihydropterin. 7,8-Dihydroneopterin <=> Glycolaldehyde + 6-(Hydroxymethyl)-7,8-dihydropterin (R03504, EC 4.1.2.25). Catalysed by 7,8-dihydroneopterin aldolase/epimerase/oxygenase: folB (KZP23_00510).
Step 5: 6-(Hydroxymethyl)-7,8-dihydropterin => 6-Hydroxymethyl-7,8-dihydropterin diphosphate. ATP + 6-(Hydroxymethyl)-7,8-dihydropterin <=> AMP + 6-Hydroxymethyl-7,8-dihydropterin diphosphate (R03503, EC 2.7.6.3). Catalysed by 2-amino-4-hydroxy-6-hydroxymethyldihydropteridine diphosphokinase: folK (KZP23_21085).
Step 6: From the product of step 4: 6-(Hydroxymethyl)-7,8-dihydropterin => Dihydropteroate. 6-(Hydroxymethyl)-7,8-dihydropterin + 4-Aminobenzoate <=> Dihydropteroate + H2O (R03066, EC 2.5.1.15). Catalysed by dihydropteroate synthase: folP (KZP23_00670).
Step 7: From the product of step 5: 6-Hydroxymethyl-7,8-dihydropterin diphosphate => Dihydropteroate. 6-Hydroxymethyl-7,8-dihydropterin diphosphate + 4-Aminobenzoate <=> Diphosphate + Dihydropteroate (R03067, EC 2.5.1.15). Catalysed by dihydropteroate synthase: folP.
Step 8: Dihydropteroate => Dihydrofolate. ATP + Dihydropteroate + L-Glutamate <=> ADP + Orthophosphate + Dihydrofolate (R02237, EC 6.3.2.12, 6.3.2.17). Catalysed by dihydrofolate synthase / folylpolyglutamate synthase: KZP23_18415.
Step 9: Dihydrofolate <=> Tetrahydrofolate. Tetrahydrofolate + NAD+ <=> Dihydrofolate + NADH + H+ (R00936, EC 1.5.1.3). Catalysed by dihydrofolate reductase: KZP23_12285. Alternatively: Tetrahydrofolate + NADP+ <=> Dihydrofolate + NADPH + H+ (R00939, EC 1.5.1.3). Catalysed by dihydrofolate reductase: KZP23_12285.

NAD biosynthesis, tryptophan => quinolinate => NAD (module M00912, partly present):
Step 1: L-Tryptophan => L-Formylkynurenine. L-Tryptophan + Oxygen <=> L-Formylkynurenine (R00678, EC 1.13.11.11). Catalysed by tryptophan 2,3-dioxygenase: KZP23_20105.
Step 2: L-Formylkynurenine => L-Kynurenine. Reaction R01959. No gene is listed for this step.
Step 3: L-Kynurenine => 3-Hydroxy-L-kynurenine. L-Kynurenine + Oxygen + NADPH + H+ <=> 3-Hydroxy-L-kynurenine + NADP+ + H2O (R01960, EC 1.14.13.9). Catalysed by kynurenine 3-monooxygenase: KZP23_07095.
Step 4: 3-Hydroxy-L-kynurenine => 3-Hydroxyanthranilate. 3-Hydroxy-L-kynurenine + H2O <=> 3-Hydroxyanthranilate + L-Alanine (R02668, EC 3.7.1.3). Catalysed by kynureninase: kynU (KZP23_07090).
Step 5: 3-Hydroxyanthranilate => 2-Amino-3-carboxymuconate semialdehyde. 3-Hydroxyanthranilate + Oxygen <=> 2-Amino-3-carboxymuconate semialdehyde (R02665, EC 1.13.11.6). Catalysed by 3-hydroxyanthranilate 3,4-dioxygenase: KZP23_07085.
Step 6: 2-Amino-3-carboxymuconate semialdehyde => Quinolinate. Quinolinate + H2O <=> 2-Amino-3-carboxymuconate semialdehyde (R04293). Non-enzymatic.
Step 7: Quinolinate => Nicotinate D-ribonucleotide. Nicotinate D-ribonucleotide + Diphosphate + CO2 <=> Quinolinate + 5-Phospho-alpha-D-ribose 1-diphosphate (R03348, EC 2.4.2.19). Catalysed by nicotinate-nucleotide pyrophosphorylase (carboxylating): nadC (KZP23_05215).
Step 8: Nicotinate D-ribonucleotide => Deamino-NAD+. ATP + Nicotinate D-ribonucleotide <=> Diphosphate + Deamino-NAD+ (R03005, EC 2.7.7.18). Catalysed by nicotinate-nucleotide adenylyltransferase: KZP23_01335.
Step 9: Deamino-NAD+ => NAD+. ATP + Deamino-NAD+ + L-Glutamine + H2O <=> AMP + Diphosphate + NAD+ + L-Glutamate (R00257, EC 6.3.5.1). Catalysed by NAD+ synthase (glutamine-hydrolysing): nadE (KZP23_11610).

De novo pyrimidine biosynthesis, glutamine (+ PRPP) => UMP (module M00051, partly present):
Step 1: L-Glutamine => Carbamoyl phosphate. 2 ATP + L-Glutamine + HCO3- + H2O <=> 2 ADP + Orthophosphate + L-Glutamate + Carbamoyl phosphate (R00575, EC 6.3.5.5). Catalysed by carbamoyl-phosphate synthase large subunit: carB (KZP23_04055); carbamoyl-phosphate synthase small subunit: carA (KZP23_01050).
Step 2: Carbamoyl phosphate => N-Carbamoyl-L-aspartate. Carbamoyl phosphate + L-Aspartate <=> Orthophosphate + N-Carbamoyl-L-aspartate (R01397, EC 2.1.3.2). Catalysed by aspartate carbamoyltransferase catalytic subunit: KZP23_22845.
Step 3: N-Carbamoyl-L-aspartate => (S)-Dihydroorotate. (S)-Dihydroorotate + H2O <=> N-Carbamoyl-L-aspartate (R01993, EC 3.5.2.3). Catalysed by dihydroorotase: KZP23_03960.
Step 4: (S)-Dihydroorotate => Orotate. (S)-Dihydroorotate + Quinone <=> Orotate + Hydroquinone (R01868, EC 1.3.5.2). Catalysed by dihydroorotate dehydrogenase: KZP23_09170.
Step 5: Orotate + 5-Phospho-alpha-D-ribose 1-diphosphate => Orotidine 5'-phosphate. Orotidine 5'-phosphate + Diphosphate <=> Orotate + 5-Phospho-alpha-D-ribose 1-diphosphate (R01870, EC 2.4.2.10). Catalysed by orotate phosphoribosyltransferase: pyrE (KZP23_11080).
Step 6: Orotidine 5'-phosphate => UMP. Orotidine 5'-phosphate <=> UMP + CO2 (R00965, EC 4.1.1.23). Catalysed by orotidine-5'-phosphate decarboxylase: pyrF (KZP23_09185).

Pimeloyl-ACP biosynthesis, BioC-BioH pathway, malonyl-ACP => pimeloyl-ACP (module M00572, partly present):
Step 1: Malonyl-[acyl-carrier protein] => Malonyl-[acp] methyl ester. Reaction R09543. No gene is listed for this step.
Step 2: Malonyl-[acp] methyl ester => 3-Ketoglutaryl-[acp] methyl ester. Malonyl-[acp] methyl ester + Malonyl-[acyl-carrier protein] <=> 3-Ketoglutaryl-[acp] methyl ester + CO2 + Acyl-carrier protein (R10115, EC 2.3.1.179). Catalysed by 3-oxoacyl-[acyl-carrier-protein] synthase II: fabF (KZP23_11620).
Step 3: 3-Ketoglutaryl-[acp] methyl ester => 3-Hydroxyglutaryl-[acp] methyl ester. 3-Ketoglutaryl-[acp] methyl ester + NADPH + H+ <=> 3-Hydroxyglutaryl-[acp] methyl ester + NADP+ (R10116, EC 1.1.1.100). Catalysed by 3-oxoacyl-[acyl-carrier protein] reductase: fabG (KZP23_22610).
Step 4: 3-Hydroxyglutaryl-[acp] methyl ester => Enoylglutaryl-[acp] methyl ester. Reaction R10117. No gene is listed for this step.
Step 5: Enoylglutaryl-[acp] methyl ester => Glutaryl-[acp] methyl ester. Enoylglutaryl-[acp] methyl ester + NADPH + H+ <=> Glutaryl-[acp] methyl ester + NADP+ (R10118, EC 1.3.1.10). Catalysed by enoyl-[acyl-carrier protein] reductase I: KZP23_10280.
Step 6: Glutaryl-[acp] methyl ester => 3-Ketopimeloyl-[acp] methyl ester. Glutaryl-[acp] methyl ester + Malonyl-[acyl-carrier protein] <=> 3-Ketopimeloyl-[acp] methyl ester + CO2 + Acyl-carrier protein (R10119, EC 2.3.1.179). Catalysed by 3-oxoacyl-[acyl-carrier-protein] synthase II: fabF.
Step 7: 3-Ketopimeloyl-[acp] methyl ester => 3-Hydroxypimeloyl-[acp] methyl ester. 3-Ketopimeloyl-[acp] methyl ester + NADPH + H+ <=> 3-Hydroxypimeloyl-[acp] methyl ester + NADP+ (R10120, EC 1.1.1.100). Catalysed by 3-oxoacyl-[acyl-carrier protein] reductase: fabG.
Step 8: 3-Hydroxypimeloyl-[acp] methyl ester => Enoylpimeloyl-[acp] methyl ester. Reaction R10121. No gene is listed for this step.
Step 9: Enoylpimeloyl-[acp] methyl ester => Pimeloyl-[acyl-carrier protein] methyl ester. Enoylpimeloyl-[acp] methyl ester + NADPH + H+ <=> Pimeloyl-[acyl-carrier protein] methyl ester + NADP+ (R10122, EC 1.3.1.10). Catalysed by enoyl-[acyl-carrier protein] reductase I: KZP23_10280.
Step 10: Pimeloyl-[acyl-carrier protein] methyl ester => Pimeloyl-[acyl-carrier protein]. Reaction R09725. No gene is listed for this step.

Thiamine biosynthesis, prokaryotes, AIR (+ DXP/tyrosine) => TMP/TPP (module M00127, partly present):
Step 1: Sulfur-carrier protein => Adenylyl-[sulfur-carrier protein]. Reaction R07459. No gene is listed for this step.
Step 2: Adenylyl-[sulfur-carrier protein] => Thiocarboxy-[sulfur-carrier protein]. Reaction R07461. No gene is listed for this step.
Step 3: New starting compound: L-Tyrosine => Iminoglycine. L-Tyrosine + S-Adenosyl-L-methionine + Reduced acceptor <=> Iminoglycine + 4-Cresol + 5'-Deoxyadenosine + L-Methionine + Acceptor (R10246, EC 4.1.99.19). Catalysed by 2-iminoacetate synthase: thiH (KZP23_18335).
Step 4: 1-Deoxy-D-xylulose 5-phosphate + Iminoglycine + Thiocarboxy-[sulfur-carrier protein] => 2-[(2R,5Z)-2-Carboxy-4-methylthiazol-5(2H)-ylidene]ethyl phosphate. 1-Deoxy-D-xylulose 5-phosphate + Iminoglycine + Thiocarboxy-[sulfur-carrier protein] <=> 2-[(2R,5Z)-2-Carboxy-4-methylthiazol-5(2H)-ylidene]ethyl phosphate + Sulfur-carrier protein + 2 H2O (R10247, EC 2.8.1.10). Catalysed by thiazole synthase: KZP23_18340.
Step 5: 2-[(2R,5Z)-2-Carboxy-4-methylthiazol-5(2H)-ylidene]ethyl phosphate => 2-(2-Carboxy-4-methylthiazol-5-yl)ethyl phosphate. Reaction R09977. No gene is listed for this step.
Step 6: New starting compound: Aminoimidazole ribotide => 4-Amino-2-methyl-5-(phosphooxymethyl)pyrimidine. Aminoimidazole ribotide + S-Adenosyl-L-methionine <=> 4-Amino-2-methyl-5-(phosphooxymethyl)pyrimidine + 5'-Deoxyadenosine + L-Methionine + Formate + CO (R03472, EC 4.1.99.17). Catalysed by phosphomethylpyrimidine synthase: thiC (KZP23_18355).
Step 7: 4-Amino-2-methyl-5-(phosphooxymethyl)pyrimidine => 4-Amino-5-hydroxymethyl-2-methylpyrimidine diphosphate. ATP + 4-Amino-2-methyl-5-(phosphooxymethyl)pyrimidine <=> ADP + 4-Amino-5-hydroxymethyl-2-methylpyrimidine diphosphate (R04509, EC 2.7.4.7). Catalysed by hydroxymethylpyrimidine/phosphomethylpyrimidine kinase: thiD (KZP23_01015).
Step 8: 4-Amino-5-hydroxymethyl-2-methylpyrimidine diphosphate + 2-(2-Carboxy-4-methylthiazol-5-yl)ethyl phosphate => Thiamin monophosphate. Reaction R10712. No gene is listed for this step.
Step 9: Thiamin monophosphate => Thiamin diphosphate. ATP + Thiamin monophosphate <=> ADP + Thiamin diphosphate (R00617, EC 2.7.4.16). Catalysed by thiamine-monophosphate kinase: thiL (KZP23_00410).

Menaquinone biosynthesis, chorismate (+ polyprenyl-PP) => menaquinol (module M00116, partly present):
Step 1: Chorismate <=> Isochorismate. Reaction R01717. No gene is listed for this step.
Step 2: Isochorismate => 2-Succinyl-5-enolpyruvyl-6-hydroxy-3-cyclohexene-1-carboxylate. Reaction R08165. No gene is listed for this step.
Step 3: 2-Succinyl-5-enolpyruvyl-6-hydroxy-3-cyclohexene-1-carboxylate => (1R,6R)-6-Hydroxy-2-succinylcyclohexa-2,4-diene-1-carboxylate. Reaction R08166. No gene is listed for this step.
Step 4: (1R,6R)-6-Hydroxy-2-succinylcyclohexa-2,4-diene-1-carboxylate => 2-Succinylbenzoate. 2-Succinylbenzoate + H2O <=> (1R,6R)-6-Hydroxy-2-succinylcyclohexa-2,4-diene-1-carboxylate (R04031, EC 4.2.1.113). Catalysed by o-succinylbenzoate synthase: KZP23_19450.
Step 5: 2-Succinylbenzoate => 2-Succinylbenzoyl-CoA. Reaction R04030. No gene is listed for this step.
Step 6: 2-Succinylbenzoyl-CoA => 1,4-Dihydroxy-2-naphthoyl-CoA. 2-Succinylbenzoyl-CoA <=> 1,4-Dihydroxy-2-naphthoyl-CoA + H2O (R07263, EC 4.1.3.36). Catalysed by naphthoate synthase: KZP23_11750.
Step 7: 1,4-Dihydroxy-2-naphthoyl-CoA => 1,4-Dihydroxy-2-naphthoate. 1,4-Dihydroxy-2-naphthoyl-CoA + H2O <=> 1,4-Dihydroxy-2-naphthoate + CoA (R07262, EC 3.1.2.28). Catalysed by 1,4-dihydroxy-2-naphthoyl-CoA hydrolase: KZP23_11765.
Step 8: 1,4-Dihydroxy-2-naphthoate + all-trans-Polyprenyl diphosphate => Demethylmenaquinol. all-trans-Polyprenyl diphosphate + 1,4-Dihydroxy-2-naphthoate <=> Demethylmenaquinol + Diphosphate + CO2 (R10757, EC 2.5.1.74). Catalysed by 1,4-dihydroxy-2-naphthoate polyprenyltransferase: KZP23_12365.
Step 9: Demethylmenaquinol => Menaquinol. Demethylmenaquinol + S-Adenosyl-L-methionine <=> Menaquinol + S-Adenosyl-L-homocysteine (R09736, EC 2.1.1.163). Catalysed by demethylmenaquinone methyltransferase / 2-methoxy-6-polyprenyl-1,4-benzoquinol methylase: ubiE (KZP23_09235).

Pantothenate biosynthesis, valine/L-aspartate => pantothenate (module M00119, partly present):
Step 1: L-Valine <=> 3-Methyl-2-oxobutanoic acid. L-Valine + 2-Oxoglutarate <=> 3-Methyl-2-oxobutanoic acid + L-Glutamate (R01214, EC 2.6.1.42). Catalysed by branched-chain amino acid aminotransferase: KZP23_08290, KZP23_11020.
Step 2: 3-Methyl-2-oxobutanoic acid => 2-Dehydropantoate. 5,10-Methylenetetrahydrofolate + 3-Methyl-2-oxobutanoic acid + H2O <=> Tetrahydrofolate + 2-Dehydropantoate (R01226, EC 2.1.2.11). Catalysed by 3-methyl-2-oxobutanoate hydroxymethyltransferase: panB (KZP23_09310).
Step 3: 2-Dehydropantoate => (R)-Pantoate. Reaction R02472. No gene is listed for this step.
Step 4: New starting compound: L-Aspartate => beta-Alanine. L-Aspartate <=> beta-Alanine + CO2 (R00489, EC 4.1.1.11). Catalysed by aspartate 1-decarboxylase: KZP23_05595; tyrosine decarboxylase / aspartate 1-decarboxylase: KZP23_05315.
Step 5: (R)-Pantoate + beta-Alanine => Pantothenate. ATP + (R)-Pantoate + beta-Alanine <=> AMP + Diphosphate + Pantothenate (R02473, EC 6.3.2.1). Catalysed by pantoate--beta-alanine ligase: panC (KZP23_05600).

Molybdenum cofactor biosynthesis, GTP => molybdenum cofactor (module M00880, partly present):
Step 1: GTP => (8S)-3',8-Cyclo-7,8-dihydroguanosine 5'-triphosphate. GTP + S-Adenosyl-L-methionine + Reduced acceptor <=> (8S)-3',8-Cyclo-7,8-dihydroguanosine 5'-triphosphate + 5'-Deoxyadenosine + L-Methionine + Acceptor (R09394, EC 4.1.99.22). Catalysed by GTP 3',8-cyclase: moaA (KZP23_09700).
Step 2: (8S)-3',8-Cyclo-7,8-dihydroguanosine 5'-triphosphate => Precursor Z. (8S)-3',8-Cyclo-7,8-dihydroguanosine 5'-triphosphate + H2O <=> Precursor Z + Diphosphate (R11372, EC 4.6.1.17). Catalysed by cyclic pyranopterin monophosphate synthase: moaC (KZP23_09695).
Step 3: Precursor Z => Molybdopterin. Precursor Z + 2 Thiocarboxy-[sulfur-carrier protein] <=> Molybdopterin + 2 Sulfur-carrier protein (R09395, EC 2.8.1.12). Catalysed by molybdopterin synthase catalytic subunit: KZP23_09705.
Step 4: Molybdopterin => Adenylated molybdopterin. Reaction R09726. No gene is listed for this step.
Step 5: Adenylated molybdopterin => Molybdoenzyme molybdenum cofactor. Adenylated molybdopterin + Molybdate <=> Molybdoenzyme molybdenum cofactor + AMP + H2O (R09735, EC 2.10.1.1). Catalysed by molybdopterin molybdotransferase: KZP23_09680.

C1-unit interconversion, prokaryotes (module M00140, partly present):
Step 1: Tetrahydrofolate => 5,10-Methylenetetrahydrofolate. 5,10-Methylenetetrahydrofolate + Glycine + H2O <=> Tetrahydrofolate + L-Serine (R00945, EC 2.1.2.1). Catalysed by glycine hydroxymethyltransferase: KZP23_05385.
Step 2: 5,10-Methylenetetrahydrofolate <=> 5,10-Methenyltetrahydrofolate. 5,10-Methylenetetrahydrofolate + NADP+ <=> 5,10-Methenyltetrahydrofolate + NADPH (R01220, EC 1.5.1.5). Catalysed by methylenetetrahydrofolate dehydrogenase (NADP+) / methenyltetrahydrofolate cyclohydrolase: KZP23_22775.
Step 3: 5,10-Methenyltetrahydrofolate <=> 10-Formyltetrahydrofolate. 5,10-Methenyltetrahydrofolate + H2O <=> 10-Formyltetrahydrofolate + H+ (R01655, EC 3.5.4.9). Catalysed by methylenetetrahydrofolate dehydrogenase (NADP+) / methenyltetrahydrofolate cyclohydrolase: KZP23_22775.
Step 4: 10-Formyltetrahydrofolate => Tetrahydrofolate. Reaction R00943. No gene is listed for this step.

Biotin biosynthesis, pimeloyl-ACP/CoA => biotin (module M00123, partly present):
Step 1: Pimeloyl-[acyl-carrier protein] => 8-Amino-7-oxononanoate. Reaction R10124. No gene is listed for this step.
Step 2: New starting compound: Pimeloyl-CoA => 8-Amino-7-oxononanoate. Reaction R03210. No gene is listed for this step.
Step 3: 8-Amino-7-oxononanoate => 7,8-Diaminononanoate. S-Adenosyl-L-methionine + 8-Amino-7-oxononanoate <=> S-Adenosyl-4-methylthio-2-oxobutanoate + 7,8-Diaminononanoate (R03231, EC 2.6.1.62). Catalysed by adenosylmethionine---8-amino-7-oxononanoate aminotransferase: bioA (KZP23_21065).
Step 4: 7,8-Diaminononanoate => Dethiobiotin. ATP + 7,8-Diaminononanoate + CO2 <=> ADP + Orthophosphate + Dethiobiotin (R03182, EC 6.3.3.3). Catalysed by dethiobiotin synthetase: bioD (KZP23_00445).
Step 5: Dethiobiotin => Biotin. Dethiobiotin + Sulfur donor + 2 S-Adenosyl-L-methionine + 2 e- + 2 H+ <=> Biotin + 2 L-Methionine + 2 5'-Deoxyadenosine (R01078, EC 2.8.1.6). Catalysed by biotin synthase: bioB (KZP23_12765).

Further reactions:
- 2-Methoxy-6-all-trans-polyprenyl-1,4-benzoquinol => 5-Methoxy-2-methyl-3-(all-trans-polyprenyl)benzene-1,4-diol. S-Adenosyl-L-methionine + 2-Methoxy-6-all-trans-polyprenyl-1,4-benzoquinol <=> S-Adenosyl-L-homocysteine + 5-Methoxy-2-methyl-3-(all-trans-polyprenyl)benzene-1,4-diol (R09737, EC 2.1.1.201). Catalysed by demethylmenaquinone methyltransferase / 2-methoxy-6-polyprenyl-1,4-benzoquinol methylase: ubiE.
- Coproporphyrin III => Fe-coproporphyrin III. Fe-coproporphyrin III + 2 H+ <=> Coproporphyrin III + Fe2+ (R11329, EC 4.99.1.9). Catalysed by protoporphyrin/coproporphyrin ferrochelatase: hemH.
- UDP-glucose => UDP-glucuronate. UDP-glucose + H2O + 2 NAD+ <=> UDP-glucuronate + 2 NADH + 2 H+ (R00286, EC 1.1.1.22). Catalysed by UDPglucose 6-dehydrogenase: KZP23_02830, KZP23_21845.
- D-Glucuronate => L-Gulonate. L-Gulonate + NADP+ <=> D-Glucuronate + NADPH + H+ (R01481, EC 1.1.1.2). Catalysed by alcohol dehydrogenase (NADP+): KZP23_18320.
- L-Gulonate => L-Gulono-1,4-lactone. L-Gulono-1,4-lactone + H2O <=> L-Gulonate (R02933, EC 3.1.1.17). Catalysed by gluconolactonase: KZP23_13430.
- 2-Oxo-3-hydroxy-4-phosphobutanoate <=> O-Phospho-4-hydroxy-L-threonine. O-Phospho-4-hydroxy-L-threonine + 2-Oxoglutarate <=> 2-Oxo-3-hydroxy-4-phosphobutanoate + L-Glutamate (R05085, EC 2.6.1.52). Catalysed by phosphoserine aminotransferase: KZP23_09130.
- 3-Amino-2-oxopropyl phosphate => Pyridoxine phosphate. 3-Amino-2-oxopropyl phosphate + 1-Deoxy-D-xylulose 5-phosphate <=> Pyridoxine phosphate + Orthophosphate + 2 H2O (R05838, EC 2.6.99.2). Catalysed by pyridoxine 5-phosphate synthase: KZP23_03625.
- Pyridoxine phosphate => Pyridoxal phosphate. Pyridoxine phosphate + Oxygen <=> Hydrogen peroxide + Pyridoxal phosphate (R00278, EC 1.4.3.5). Catalysed by pyridoxamine 5'-phosphate oxidase: pdxH (KZP23_18525).
- D-4'-Phosphopantothenate => (R)-4'-Phosphopantothenoyl-L-cysteine. CTP + D-4'-Phosphopantothenate + L-Cysteine <=> CMP + Diphosphate + (R)-4'-Phosphopantothenoyl-L-cysteine (R04231, EC 6.3.2.5). Catalysed by phosphopantothenoylcysteine decarboxylase / phosphopantothenate---cysteine ligase: coaBC (KZP23_10295).
- (R)-4'-Phosphopantothenoyl-L-cysteine => Pantetheine 4'-phosphate. (R)-4'-Phosphopantothenoyl-L-cysteine <=> Pantetheine 4'-phosphate + CO2 (R03269, EC 4.1.1.36). Catalysed by phosphopantothenoylcysteine decarboxylase / phosphopantothenate---cysteine ligase: coaBC.
- Pantetheine 4'-phosphate => Dephospho-CoA. ATP + Pantetheine 4'-phosphate <=> Diphosphate + Dephospho-CoA (R03035, EC 2.7.7.3). Catalysed by pantetheine-phosphate adenylyltransferase: coaD (KZP23_11090).
- L-Tyrosine => Tyramine. L-Tyrosine <=> Tyramine + CO2 (R00736, EC 4.1.1.25). Catalysed by tyrosine decarboxylase / aspartate 1-decarboxylase: KZP23_05315.
- Phosphoenolpyruvate => (2R)-O-Phospho-3-sulfolactate. (2R)-O-Phospho-3-sulfolactate <=> Sulfite + Phosphoenolpyruvate (R07476, EC 4.4.1.19). Catalysed by phosphosulfolactate synthase: KZP23_05300.
- (2R)-O-Phospho-3-sulfolactate => (2R)-3-Sulfolactate. (2R)-O-Phospho-3-sulfolactate + H2O <=> (2R)-3-Sulfolactate + Orthophosphate (R05789, EC 3.1.3.71). Catalysed by 2-phosphosulfolactate phosphatase: KZP23_00430.
- Iminoaspartate => Quinolinate. Quinolinate + 2 H2O + Orthophosphate <=> Iminoaspartate + Glycerone phosphate (R04292, EC 2.5.1.72). Catalysed by quinolinate synthase: nadA (KZP23_22160).
- 3-Aminopropanal => beta-Alanine. 3-Aminopropanal + NAD+ + H2O <=> beta-Alanine + NADH + H+ (R00904, EC 1.2.1.3). Catalysed by aldehyde dehydrogenase (NAD+): KZP23_04500.
- 8-Amino-7-(carboxyamino)nonanoate => Dethiobiotin. 8-Amino-7-(carboxyamino)nonanoate + ATP <=> Dethiobiotin + ADP + Orthophosphate (R12934, EC 6.3.3.3). Catalysed by dethiobiotin synthetase: bioD.
- Chorismate => 4-Amino-4-deoxychorismate. Chorismate + L-Glutamine <=> 4-Amino-4-deoxychorismate + L-Glutamate (R01716, EC 2.6.1.85). Catalysed by para-aminobenzoate synthetase component II: KZP23_03610.
- Phylloquinone => Phylloquinol. Phylloquinone + NADH + H+ <=> Phylloquinol + NAD+ (R03816, EC 1.6.5.2). Catalysed by NAD(P)H dehydrogenase (quinone): KZP23_08060; NAD(P)H dehydrogenase (quinone): KZP23_18930.
- Heme => Heme O. Heme + H2O + trans,trans-Farnesyl diphosphate <=> Heme O + Diphosphate (R07411, EC 2.5.1.141). Catalysed by heme o synthase: cyoE (KZP23_10480).
- GTP => 7,8-Dihydroneopterin 3'-triphosphate. GTP + H2O <=> 7,8-Dihydroneopterin 3'-triphosphate + Formate (R00424, EC 3.5.4.16). Catalysed by GTP cyclohydrolase IA: folE (KZP23_10680).
- 7,8-Dihydroneopterin 3'-triphosphate => 6-Pyruvoyltetrahydropterin. 7,8-Dihydroneopterin 3'-triphosphate <=> 6-Pyruvoyltetrahydropterin + Triphosphate (R04286, EC 4.2.3.12). Catalysed by 6-pyruvoyltetrahydropterin/6-carboxytetrahydropterin synthase: KZP23_10675, KZP23_22730.
- Menaquinone => Menaquinol. Menaquinone + H+ + NADH <=> Menaquinol + NAD+ (R02964, EC 1.6.5.2). Catalysed by NAD(P)H dehydrogenase (quinone): KZP23_08060; NAD(P)H dehydrogenase (quinone): KZP23_18930.
- NAD+ => NADP+. ATP + NAD+ <=> ADP + NADP+ (R00104, EC 2.7.1.23). Catalysed by NAD+ kinase: KZP23_03600.
- Dihydrofolate <=> Folate. Dihydrofolate + NAD+ <=> Folate + NADH + H+ (R02235, EC 1.5.1.3). Catalysed by dihydrofolate reductase: KZP23_12285.
- Folate => Tetrahydrofolate. Tetrahydrofolate + 2 NAD+ <=> Folate + 2 NADH + 2 H+ (R00937, EC 1.5.1.3). Catalysed by dihydrofolate reductase: KZP23_12285.
- Tetrahydrofolate <=> THF-L-glutamate. ATP + Tetrahydrofolate + L-Glutamate <=> ADP + Orthophosphate + THF-L-glutamate (R00942, EC 6.3.2.17). Catalysed by dihydrofolate synthase / folylpolyglutamate synthase: KZP23_18415.
- Folate => Tetrahydrofolate. Tetrahydrofolate + 2 NADP+ <=> Folate + 2 NADPH + 2 H+ (R00940, EC 1.5.1.3). Catalysed by dihydrofolate reductase: KZP23_12285.
- Dihydrofolate <=> Folate. Dihydrofolate + NADP+ <=> Folate + NADPH + H+ (R02236, EC 1.5.1.3). Catalysed by dihydrofolate reductase: KZP23_12285.
- UDP-glucuronate <=> UDP-D-galacturonate (R01385, EC 5.1.3.6). Catalysed by UDP-glucuronate 4-epimerase: KZP23_11690.
- Thiamine => 5-(2-Hydroxyethyl)-4-methylthiazole + 4-Amino-5-hydroxymethyl-2-methylpyrimidine. Thiamine + H2O <=> 4-Amino-5-hydroxymethyl-2-methylpyrimidine + 5-(2-Hydroxyethyl)-4-methylthiazole + H+ (R02133, EC 3.5.99.2). Catalysed by thiaminase (transcriptional activator TenA): KZP23_01010.
- 4-Amino-5-hydroxymethyl-2-methylpyrimidine => 4-Amino-2-methyl-5-(phosphooxymethyl)pyrimidine. ATP + 4-Amino-5-hydroxymethyl-2-methylpyrimidine <=> ADP + 4-Amino-2-methyl-5-(phosphooxymethyl)pyrimidine (R03471, EC 2.7.1.49). Catalysed by hydroxymethylpyrimidine/phosphomethylpyrimidine kinase: thiD.
- Enzyme N6-(dihydrolipoyl)lysine <=> Enzyme N6-(lipoyl)lysine. Enzyme N6-(dihydrolipoyl)lysine + NAD+ <=> Enzyme N6-(lipoyl)lysine + NADH + H+ (R07618, EC 1.8.1.4). Catalysed by dihydrolipoyl dehydrogenase: lpdA (KZP23_04060), lpdA (KZP23_22605).
- L-Methionine => S-Adenosyl-L-methionine. Orthophosphate + Diphosphate + S-Adenosyl-L-methionine <=> ATP + L-Methionine + H2O (R00177, EC 2.5.1.6). Catalysed by S-adenosylmethionine synthetase: metK (KZP23_03640).
- Nicotinamide => Nicotinate. Nicotinamide + H2O <=> Nicotinate + Ammonia (R01268, EC 3.5.1.19). Catalysed by nicotinamidase/pyrazinamidase: pncA (KZP23_19195).
- Nicotinate => Nicotinate D-ribonucleotide. Nicotinate D-ribonucleotide + Diphosphate + ADP + Orthophosphate <=> Nicotinate + 5-Phospho-alpha-D-ribose 1-diphosphate + ATP + H2O + H+ (R01724, EC 6.3.4.21). Catalysed by nicotinate phosphoribosyltransferase: KZP23_19200.
- Cob(I)alamin => Cobamide coenzyme. ATP + Cob(I)alamin <=> Triphosphate + Cobamide coenzyme (R01492, EC 2.5.1.17). Catalysed by cob(I)alamin adenosyltransferase: KZP23_11025.
- 3-(4-Hydroxyphenyl)pyruvate => Homogentisate. 3-(4-Hydroxyphenyl)pyruvate + Oxygen <=> Homogentisate + CO2 (R02521, EC 1.13.11.27). Catalysed by 4-hydroxyphenylpyruvate dioxygenase: hppD (KZP23_20130).
- L-Cysteine => [Enzyme]-S-sulfanylcysteine. [Enzyme]-cysteine + L-Cysteine <=> [Enzyme]-S-sulfanylcysteine + L-Alanine (R07460, EC 2.8.1.7). Catalysed by cysteine desulfurase: KZP23_06590.
- 7,8-Dihydrobiopterin => Tetrahydrobiopterin. Tetrahydrobiopterin + NADP+ <=> 7,8-Dihydrobiopterin + NADPH + H+ (R11765, EC 1.5.1.3). Catalysed by dihydrofolate reductase: KZP23_12285.
- THF-polyglutamate <=> THF-polyglutamate. ATP + THF-polyglutamate(n) + L-Glutamate <=> ADP + Orthophosphate + THF-polyglutamate(n+1) (R04241, EC 6.3.2.17). Catalysed by dihydrofolate synthase / folylpolyglutamate synthase: KZP23_18415.

Modules complete in this genome:
- Adenine ribonucleotide biosynthesis, IMP => ADP,ATP (M00049)
- Pyrimidine ribonucleotide biosynthesis, UMP => UDP/UTP,CDP/CTP (M00052)
- Heme biosynthesis, plants and bacteria, glutamate => heme (M00121)
- Lipoic acid biosynthesis, plants and bacteria, octanoyl-ACP => dihydrolipoyl-E2/H (M00881)
